Pathway: Nucleotide metabolism - Mycoplasmopsis fermentans M64
KEGG pathway mfm01232
Organism: Mycoplasmopsis fermentans M64 (Prokaryotes > Bacteria > Mycoplasmatota > Mycoplasmopsis)
The steps and any description are KEGG's general ones. This genome's genes are matched to them by orthology.
Class: Pathway map

Pyrimidine ribonucleotide biosynthesis, UMP => UDP/UTP,CDP/CTP (module M00052, partly present)
Step 1: UMP <=> UDP. ATP + UMP <=> ADP + UDP (R00158, EC 2.7.4.22). Catalysed by uridylate kinase: pyrH (MfeM64YM_0877).
Step 2: UDP <=> UTP. Reaction R00156. No gene is listed for this step.
Step 3: UTP => CTP. ATP + UTP + Ammonia <=> ADP + Orthophosphate + CTP (R00571, EC 6.3.4.2). Catalysed by CTP synthase: pyrG (MfeM64YM_0816). Alternatively: ATP + UTP + L-Glutamine + H2O <=> ADP + Orthophosphate + CTP + L-Glutamate (R00573, EC 6.3.4.2). Catalysed by CTP synthase: pyrG.
Step 4: CTP <=> CDP. Reaction R00570. No gene is listed for this step.

Further reactions
- dTMP => dTDP. ATP + dTMP <=> ADP + dTDP (R02094, EC 2.7.4.9). Catalysed by dTMP kinase: tmk (MfeM64YM_0974).
- Inosine <=> Hypoxanthine. Inosine + Orthophosphate <=> Hypoxanthine + alpha-D-Ribose 1-phosphate (R01863, EC 2.4.2.1). Catalysed by purine-nucleoside phosphorylase: deoD-1 (MfeM64YM_0162), deoD-2 (MfeM64YM_0503), deoD-3 (MfeM64YM_0968).
- AMP <=> ADP. ATP + AMP <=> 2 ADP (R00127, EC 2.7.4.3). Catalysed by adenylate kinase: adk (MfeM64YM_0741).
- GMP <=> GDP. ATP + GMP <=> ADP + GDP (R00332, EC 2.7.4.8). Catalysed by guanylate kinase: gmk (MfeM64YM_0903).
- Guanosine <=> Guanine. Guanosine + Orthophosphate <=> Guanine + alpha-D-Ribose 1-phosphate (R02147, EC 2.4.2.1). Catalysed by purine-nucleoside phosphorylase: deoD-1, deoD-2, deoD-3.
- Adenine <=> AMP. AMP + Diphosphate <=> Adenine + 5-Phospho-alpha-D-ribose 1-diphosphate (R00190, EC 2.4.2.7). Catalysed by adenine phosphoribosyltransferase: apt (MfeM64YM_0075).
- Hypoxanthine => IMP. IMP + Diphosphate <=> Hypoxanthine + 5-Phospho-alpha-D-ribose 1-diphosphate (R01132, EC 2.4.2.8). Catalysed by hypoxanthine phosphoribosyltransferase: hpt (MfeM64YM_0509).
- Deoxyguanosine <=> Guanine. Deoxyguanosine + Orthophosphate <=> Guanine + 2-Deoxy-D-ribose 1-phosphate (R01969, EC 2.4.2.1). Catalysed by purine-nucleoside phosphorylase: deoD-1, deoD-2, deoD-3.
- Guanine => GMP. GMP + Diphosphate <=> Guanine + 5-Phospho-alpha-D-ribose 1-diphosphate (R01229, EC 2.4.2.8). Catalysed by hypoxanthine phosphoribosyltransferase: hpt.
- dGMP <=> dGDP. ATP + dGMP <=> ADP + dGDP (R02090, EC 2.7.4.8). Catalysed by guanylate kinase: gmk.
- Uracil => UMP. UMP + Diphosphate <=> Uracil + 5-Phospho-alpha-D-ribose 1-diphosphate (R00966, EC 2.4.2.9). Catalysed by uracil phosphoribosyltransferase: upp (MfeM64YM_0403).
- Uridine <=> Uracil. Uridine + Orthophosphate <=> Uracil + alpha-D-Ribose 1-phosphate (R01876, EC 2.4.2.2). Catalysed by pyrimidine-nucleoside phosphorylase: deoA (MfeM64YM_0502).
- CMP <=> CDP. ATP + CMP <=> ADP + CDP (R00512, EC 2.7.4.25). Catalysed by CMP/dCMP kinase: cmk (MfeM64YM_0167).
- Cytidine => Uridine. Cytidine + H2O <=> Uridine + Ammonia (R01878, EC 3.5.4.5). Catalysed by cytidine deaminase: cdd (MfeM64YM_0086).
- Cytidine <=> Cytosine. Cytidine + Orthophosphate <=> Cytosine + alpha-D-Ribose 1-phosphate (R02296, EC 2.4.2.2). Catalysed by pyrimidine-nucleoside phosphorylase: deoA.
- dCMP => dUMP. dCMP + H2O <=> dUMP + Ammonia (R01663, EC 3.5.4.12). Catalysed by dCMP deaminase: comEB (MfeM64YM_0007).
- dUMP => dUDP. ATP + dUMP <=> ADP + dUDP (R02098, EC 2.7.4.9). Catalysed by dTMP kinase: tmk.
- Deoxyuridine => dUMP. ATP + Deoxyuridine <=> ADP + dUMP (R02099, EC 2.7.1.21). Catalysed by thymidine kinase: tdk (MfeM64YM_0921).
- dCMP <=> dCDP. ATP + dCMP <=> ADP + dCDP (R01665, EC 2.7.4.25). Catalysed by CMP/dCMP kinase: cmk.
- Deoxycytidine => Deoxyuridine. Deoxycytidine + H2O <=> Deoxyuridine + Ammonia (R02485, EC 3.5.4.5). Catalysed by cytidine deaminase: cdd.
- Thymidine => dTMP. ATP + Thymidine <=> ADP + dTMP (R01567, EC 2.7.1.21). Catalysed by thymidine kinase: tdk.
- Thymidine <=> Thymine. Thymidine + Orthophosphate <=> Thymine + 2-Deoxy-D-ribose 1-phosphate (R01570, EC 2.4.2.2). Catalysed by pyrimidine-nucleoside phosphorylase: deoA.
- Adenosine <=> Adenine. Adenosine + Orthophosphate <=> Adenine + alpha-D-Ribose 1-phosphate (R01561, EC 2.4.2.1). Catalysed by purine-nucleoside phosphorylase: deoD-1, deoD-2, deoD-3.
- Xanthine => Xanthosine 5'-phosphate. Xanthosine 5'-phosphate + Diphosphate <=> Xanthine + 5-Phospho-alpha-D-ribose 1-diphosphate (R02142, EC 2.4.2.8). Catalysed by hypoxanthine phosphoribosyltransferase: hpt.
- Xanthosine <=> Xanthine. Xanthosine + Orthophosphate <=> Xanthine + alpha-D-Ribose 1-phosphate (R02297, EC 2.4.2.1). Catalysed by purine-nucleoside phosphorylase: deoD-1, deoD-2, deoD-3.
- Deoxyinosine <=> Hypoxanthine. Deoxyinosine + Orthophosphate <=> Hypoxanthine + 2-Deoxy-D-ribose 1-phosphate (R02748, EC 2.4.2.1). Catalysed by purine-nucleoside phosphorylase: deoD-1, deoD-2, deoD-3.
- dAMP <=> dADP. ATP + dAMP <=> ADP + dADP (R01547, EC 2.7.4.3). Catalysed by adenylate kinase: adk.
- Deoxyadenosine <=> Adenine. Deoxyadenosine + Orthophosphate <=> Adenine + 2-Deoxy-D-ribose 1-phosphate (R02557, EC 2.4.2.1). Catalysed by purine-nucleoside phosphorylase: deoD-1, deoD-2, deoD-3.
